AGORA2 Escherichia coli P0304777 11: genome-scale metabolic model of Escherichia coli P0304777 11 (version 2.01)
AGORA2 reconstructs the metabolism of human-associated microbes: drafts from KBase/ModelSEED refined with the DEMETER pipeline (Heinken et al. 2023, PMID 36658342).

The model has 3187 reactions, 2592 metabolites and 933 genes. Metabolites by compartment: cytosol 1482, extracellular space 555, periplasm 555.

Subsystems (reactions, genes):
- Transport, periplasmatic: 1141, 0
- Exchange/demand reaction: 577, 109
- Glycerophospholipid metabolism: 190, 28
- Drug metabolism: 185, 4
- Fatty acid synthesis: 127, 11
- Nucleotide interconversion: 77, 48
- Reactions with no subsystem: 38, 12
- Arginine and proline metabolism: 35, 29
- Glycolysis/gluconeogenesis: 32, 41
- Lipopolysaccharide biosynthesis: 30, 21
- Valine, leucine, and isoleucine metabolism: 29, 29
- Ubiquinone and other terpenoid-quinone biosynthesis: 28, 17
- Pentose phosphate pathway: 28, 25
- Phenylalanine metabolism: 27, 28
- Cell wall biosynthesis: 26, 21
- Citric acid cycle: 25, 34
- Pyruvate metabolism: 24, 35
- Folate metabolism: 24, 19
- Pyrimidine synthesis: 23, 17
- Glycine, serine, alanine, and threonine metabolism: 22, 29
- Methionine and cysteine metabolism: 20, 22
- Vitamin B12 metabolism: 20, 11
- Starch and sucrose metabolism: 20, 15
- Fructose and mannose metabolism: 19, 21
- Peptide metabolism: 18, 8
- NAD metabolism: 18, 16
- Biotin metabolism: 17, 9
- Glyoxylate and dicarboxylate metabolism: 17, 25
- Tyrosine metabolism: 16, 16
- Pentose and glucuronate interconversions: 16, 15
- Terpenoid backbone biosynthesis: 16, 9
- Lysine metabolism: 15, 11
- Purine catabolism: 15, 17
- Vitamin B6 metabolism: 14, 15
- Thiamine metabolism: 14, 14
- Vitamin B2 metabolism: 14, 13
- Aminosugar metabolism: 13, 14
- Purine synthesis: 13, 12
- CoA synthesis: 12, 10
- Histidine metabolism: 12, 9
- Pyrimidine catabolism: 12, 7
- Propanoate metabolism: 11, 14
- Glutamate metabolism: 11, 20
- Tryptophan metabolism: 11, 13
- Galactose metabolism: 11, 13
- Fatty acid oxidation: 10, 8
- Alanine and aspartate metabolism: 10, 13
- Butanoate metabolism: 9, 11
- Heme synthesis: 9, 8
- Glutathione metabolism: 8, 13
- Sulfur metabolism: 8, 10
- Urea cycle: 7, 10
- Ascorbate and aldarate metabolism: 6, 4
- Nitrogen metabolism: 6, 3
- Unassigned: 5, 3
- Nucleotide salvage pathway: 4, 4
- Others: 4, 4
- Cholesterol metabolism: 4, 3
- Bile acid metabolism: 3, 0
- Tetrahydrobiopterin metabolism: 3, 2
- Plant polysaccharide degradation: 3, 1
- Inositol phosphate metabolism: 3, 1
- ROS detoxification: 3, 6
- Aminobenzoate degradation: 2, 2
- Beta-alanine metabolism: 2, 2
- Biosynthesis of siderophore group nonribosomal peptides: 2, 2
- Nucleotide sugar metabolism: 2, 3
- tRNA Charging: 2, 2
- Carbon fixation pathways in prokaryotes: 1, 2
- Benzoate degradation: 1, 0
- Transport, extracellular: 1, 0
- Heparan sulfate degradation: 1, 1
- Miscellaneous: 1, 2
- Squalene and cholesterol synthesis: 1, 1
- Oxidative phosphorylation: 1, 1
- Selenoamino acid metabolism: 1, 1
- Naphthalene degradation: 1, 3